548.605 (emmamglass/ProbioticsAndWomensHealth): Phenylpropanoid biosynthesis
Organism: Klebsiella aerogenes
4 reactions and 9 genes.
The model file names no subsystems; reactions are grouped by the subsystem or pathway that their identifiers have in BiGG, VMH, KEGG or MetaCyc, so a group may be only a fragment of its pathway.
Identifiers like ear:CCG33628 are KEGG genes, often of other species, which seem to stand in for this genome's matching genes.

reaction | equation | compartment | EC | gene rule | PMID
rxn02118_c: phenylacrylic acid decarboxylase | 4-Coumarate + H+ → 4-Vinylphenol + CO2 | cytosol | 4.1.1.- | ear:CCG33628 or ear:CCG33433 or ear:CCG28909 | -
rxn02415_c: rxn02415 | Caffeate + H+ → 3,4-Dihydroxystyrene + CO2 | cytosol | 4.1.1.- | ear:CCG33628 or ear:CCG33433 or ear:CCG28909 | -
rxn33703_c: S-Adenosyl-L-Methionine:Caffeoyl-Coa 3-O-Methyltransferase | 5-Hydroxyferuloyl-CoA + S-Adenosyl-L-methionine ⇌ Sinapoyl-CoA + S-Adenosyl-homocysteine + H+ | cytosol | 2.1.1.104 | rrs:RoseRS_2965 | -
rxn33569_c: Beta-D-Glucosyl-2-Coumarinate Glucohydrolase | beta-D-Glucosyl-2-coumarinate + H2O ⇌ 2-Coumarinate + beta-D-Glucose | cytosol | 3.2.1.21 | now:GBF35_11770 or eae:EAE_21380 or noa:BKM31_32915 or eae:EAE_23815 or mfol:DXT68_14260 | -

Genes: ear:CCG33628, ear:CCG33433, ear:CCG28909, rrs:RoseRS_2965, now:GBF35_11770, eae:EAE_21380, noa:BKM31_32915, eae:EAE_23815, mfol:DXT68_14260